One subsystem of AGORA 1.03 Dermacoccus nishinomiyaensis, a genome-scale metabolic model of Dermacoccus nishinomiyaensis: 14 reactions and 9 genes.

reaction | equation | compartment | EC | gene rule | PMID
NAD Kinase | ATP + NAD+ → ADP + H+ + NADP+ | cytosol | 2.7.1.23 | g.244937.CDS.1300 | -
NAD kinase (dTTP) | dTTP + NAD+ → dTDP + H+ + NADP+ | cytosol | 2.7.1.23 | g.244937.CDS.1300 | -
NAD Nucleosidase | H2O + NAD+ → ADPribose + H+ + Nicotinamide | cytosol | 3.2.2.5, 3.2.2.6, 3.5.1.- | - | -
nicotinamidase | H2O + Nicotinamide → Nicotinate + Ammonium | cytosol | 3.5.1.19 | g.244937.CDS.2443 | -
NAPRTase | H+ + Nicotinate + 5-Phospho-alpha-D-ribose 1-diphosphate → Nicotinate D-ribonucleotide + Diphosphate | cytosol | 2.4.2.11 | g.244937.CDS.1864 | -
Nicotinate-Nucleotide Adenylyltransferase | ATP + H+ + Nicotinate D-ribonucleotide → Deamino-NAD+ + Diphosphate | cytosol | 2.7.7.1, 2.7.7.18 | g.244937.CDS.1114 or g.244937.CDS.1114 | -
NAD synthase (nh3) | ATP + Deamino-NAD+ + Ammonium → AMP + H+ + NAD+ + Diphosphate | cytosol | 6.3.1.5, 6.3.5.1 | g.244937.CDS.1942 | -
NAD Synthase (Glutamine-Hydrolysing) | ATP + Deamino-NAD+ + L-glutamine + H2O → AMP + L-glutamate(1-) + H+ + NAD+ + Diphosphate | cytosol | 6.3.5.1 | g.244937.CDS.1942 | -
Nicotinate-nucleotide dimethylbenzimidazole phosphoribosyltransferase | 5,6-Dimethylbenzimidazole + Nicotinate D-ribonucleotide → N1-(5-Phospho-alpha-D-ribosyl)-5,6-dimethylbenzimidazole + H+ + Nicotinate | cytosol | 2.4.2.21 | g.244937.CDS.1334 | -
nucleotide phosphatase | H+ + Nicotinate + alpha-D-Ribose 1-phosphate ⇌ Nicotinate D-ribonucleoside + phosphate | cytosol | 2.4.2.1 | g.244937.CDS.2116 | -
Nicotinate D-Ribonucleotide Phosphohydrolase | H2O + Nicotinate D-ribonucleotide → Nicotinate D-ribonucleoside + phosphate | cytosol | 3.1.3.-, 3.1.3.5 | g.244937.CDS.81 | -
Purine-Nucleoside Phosphorylase | phosphate + N-Ribosylnicotinamide ⇌ H+ + Nicotinamide + alpha-D-Ribose 1-phosphate | cytosol | 2.4.2, 2.4.2.1 | g.244937.CDS.2116 | -
nicotinamide-nucleotide adenylyltransferase | ATP + H+ + NMN → NAD+ + Diphosphate | cytosol | 2.7.7.1, 2.7.7.18 | g.244937.CDS.1114 | -
NMN phosphatase | ADP + H+ + NMN → ATP + N-Ribosylnicotinamide | cytosol | - | g.244937.CDS.1210 | -

Genes: g.244937.CDS.1300, g.244937.CDS.1942, g.244937.CDS.1864, g.244937.CDS.1114, g.244937.CDS.1210, g.244937.CDS.2443, g.244937.CDS.1334, g.244937.CDS.2116, g.244937.CDS.81

Subsystem: NAD metabolism